creinhardtii (AuReMe/aureme_docker): Biotin metabolism
Organism: Chlamydomonas reinhardtii
18 reactions and 16 genes.

1. Malonyl-CoA methyltransferase (MALCOAMT)
   S-Adenosyl-L-methionine + Malonyl-CoA → S-Adenosyl-L-homocysteine + malonyl-CoA methyl ester + H+  (mitochondria)

2. 3-Oxo-glutaryl-[ACP] methyl ester synthase (OGMEACPS)
   Malonyl-[acyl-carrier protein] + malonyl-CoA methyl ester → CO2 + CoA + 3-Oxo-glutaryl-[acyl-carrier protein] methyl ester + H+  (mitochondria)
   Genes: Cre10.g438050.t1.1 or Cre17.g722150.t1.2 or Cre04.g216950.t1.2 or Cre07.g335300.t1.2 or (Cre11.g467723.t1.1 or Cre11.g467723.t2.1)

3. 3-Oxo-glutaryl-[ACP] methyl ester reductase (OGMEACPR)
   H+ + NADPH + 3-Oxo-glutaryl-[acyl-carrier protein] methyl ester → 3-Hydroxyglutaryl-[acyl-carrier protein] methyl ester + NADP+  (mitochondria)
   Genes: Cre03.g172000.t1.2 or Cre03.g213313.t1.1 or Cre01.g047600.t1.2

4. 3-Oxo-glutaryl-[ACP] methyl ester dehydratase (OGMEACPD), EC 4.2.1.59
   3-Hydroxyglutaryl-[acyl-carrier protein] methyl ester → Enoylglutaryl-[acyl-carrier protein] methyl ester + H2O  (mitochondria)
   Genes: Cre03.g208050.t1.2

5. Enoylglutaryl-[ACP] methyl ester reductase (EGMEACPR), EC 1.3.1.10
   Enoylglutaryl-[acyl-carrier protein] methyl ester + H+ + NADPH → Glutaryl-[acyl-carrier protein] methyl ester + NADP+  (mitochondria)
   Genes: Cre06.g294950.t1.1

6. 3-Oxo-pimeloyl-[ACP] methyl ester synthase (OPMEACPS)
   Glutaryl-[acyl-carrier protein] methyl ester + Malonyl-[acyl-carrier protein] → acyl carrier protein + CO2 + 3-Oxo-pimeloyl-[acyl-carrier protein] methyl ester  (mitochondria)
   Genes: Cre10.g438050.t1.1 or Cre17.g722150.t1.2 or Cre04.g216950.t1.2 or Cre07.g335300.t1.2 or (Cre11.g467723.t1.1 or Cre11.g467723.t2.1)

7. 3-Oxo-pimeloyl-[ACP] methyl ester reductase (OPMEACPR)
   H+ + NADPH + 3-Oxo-pimeloyl-[acyl-carrier protein] methyl ester → 3-Hydroxypimeloyl-[acyl-carrier protein] methyl ester + NADP+  (mitochondria)
   Genes: Cre03.g172000.t1.2 or Cre03.g213313.t1.1 or Cre01.g047600.t1.2

8. 3-Oxo-pimeloyl-[ACP] methyl ester dehydratase (OPMEACPD), EC 4.2.1.59
   3-Hydroxypimeloyl-[acyl-carrier protein] methyl ester → Enoylpimeloyl-[acyl-carrier protein] methyl ester + H2O  (mitochondria)
   Genes: Cre03.g208050.t1.2

9. Enoylpimeloyl-[ACP] methyl ester reductase (EPMEACPR), EC 1.3.1.10
   Enoylpimeloyl-[acyl-carrier protein] methyl ester + H+ + NADPH → NADP+ + Pimeloyl-[acyl-carrier protein] methyl ester  (mitochondria)
   Genes: Cre06.g294950.t1.1

10. Pimeloyl-[ACP] methyl ester esterase (PMEACPE), EC 3.1.1.85
   H2O + Pimeloyl-[acyl-carrier protein] methyl ester → Methanol + Pimeloyl-[acyl-carrier protein]  (mitochondria)

11. 8-amino-7-oxononanoate synthase (AOXSr2), EC 2.3.1.47
   L-Alanine + Pimeloyl-[acyl-carrier protein] → 8-Amino-7-oxononanoate + acyl carrier protein + CO2  (mitochondria)
   Genes: Cre17.g733650.t1.1

12. adenosylmethionine-8-amino-7-oxononanoate transaminase (AMAOTr), EC 2.6.1.62
   8-Amino-7-oxononanoate + S-Adenosyl-L-methionine + H+ ⇌ S-Adenosyl-4-methylthio-2-oxobutanoate + 7,8-Diaminononanoate  (mitochondria)
   Genes: Cre06.g277200.t1.2

13. dethiobiotin synthase (DBTS), EC 6.3.3.3
   ATP + CO2 + 7,8-Diaminononanoate → ADP + Dethiobiotin + 3 H+ + Phosphate  (mitochondria)

14. Biotin synthase (BTS5)
   Sulfur + S-Adenosyl-L-methionine + Dethiobiotin → Biotin + 5'-Deoxyadenosine + H+ + L-Methionine  (mitochondria)
   Genes: Cre06.g261150.t1.2

15. biotin:CoA ligase (AMP-forming) (BTNLm)
   ATP + Biotin + H+ → Diphosphate + Biotinyl-5'-AMP  (mitochondria)
   Genes: Cre12.g508852.t1.1 or Cre09.g406000.t1.1

16. biotin:CoA ligase (AMP-forming) (BTNLm2)
   Biotinyl-5'-AMP + Apo-[carboxylase] → Holo-[carboxylase] + AMP + H+  (mitochondria)
   Genes: Cre12.g508852.t1.1 or Cre09.g406000.t1.1

17. biotin:CoA ligase (AMP-forming) (BTNL)
   ATP + Biotin + H+ → Diphosphate + Biotinyl-5'-AMP  (chloroplast)
   Genes: Cre12.g508852.t1.1 or Cre09.g406000.t1.1

18. biotin:CoA ligase (AMP-forming) (BTNL2)
   Biotinyl-5'-AMP + Apo-[carboxylase] → Holo-[carboxylase] + AMP + H+  (chloroplast)
   Genes: Cre12.g508852.t1.1 or Cre09.g406000.t1.1

Genes: Cre06.g277200.t1.2, Cre10.g438050.t1.1, Cre17.g722150.t1.2, Cre04.g216950.t1.2, Cre07.g335300.t1.2, Cre11.g467723.t1.1, Cre11.g467723.t2.1, Cre03.g172000.t1.2, Cre03.g213313.t1.1, Cre01.g047600.t1.2, Cre03.g208050.t1.2, Cre06.g294950.t1.1, Cre17.g733650.t1.1, Cre06.g261150.t1.2, Cre12.g508852.t1.1, Cre09.g406000.t1.1